One subsystem of EMBL GEMs Prevotella nanceiensis DSM 19126 JCM 15639, a genome-scale metabolic model of Prevotella nanceiensis DSM 19126 JCM 15639: 83 reactions and 35 genes.
The model file names no subsystems; reactions are grouped by the subsystem or pathway that their identifiers have in BiGG, VMH, KEGG or MetaCyc, so a group may be only a fragment of its pathway.

- AMP + ATP <=> 2 ADP in the cytosol. Adenylate kinase (EC 2.7.4.3), encoded by A3GM_RS0108200 [WP_009228283_1].
- AMP + GTP <=> ADP + GDP in the cytosol. Adentylate kinase (GTP) (EC 2.7.4.4), encoded by A3GM_RS0108200 [WP_009228283_1] or gmk [WP_018362091_1].
- 2 ATP + H+ => P1,P4-Bis(5'-adenosyl) tetraphosphate + Diphosphate in the cytosol. Ap4A synthetase (EC 2.7.7), encoded by lysS [WP_018362703_1].
- P1,P4-Bis(5'-adenosyl) tetraphosphate + H2O => 2 ADP + 2 H+ in the cytosol. Ap4A hydrolase (EC 3.6.1.41), no gene assigned.
- ATP + H+ + H2O => ITP + Ammonium in the cytosol. ATP amine hydrolysis (spontaneous) (EC 3.5.4.18), spontaneous (no gene).
- AMP + ITP <=> ADP + IDP in the cytosol. Adentylate kinase (ITP), encoded by A3GM_RS0108200 [WP_009228283_1].
- H2O + ITP => H+ + IDP + Phosphate in the cytosol. Nucleoside-triphosphatase (ITP) (EC 3.6.1.5), encoded by rsgA [WP_018362757_1].
- H2O + ITP => H+ + IMP + Diphosphate in the cytosol. Nucleoside triphosphate pyrophosphorylase (itp) (EC 3.6.1.8), encoded by mazG [WP_018361451_1] or A3GM_RS0105780 [WP_018362447_1].
- H2O + IMP => Inosine + Phosphate in the cytosol. 5'-nucleotidase (IMP) (EC 3.1.3.5), encoded by surE [WP_018362773_1] or A3GM_RS0108870 [WP_018363017_1].
- Inosine + Phosphate <=> Hypoxanthine + Alpha-D-Ribose 1-phosphate in the cytosol. Purine-nucleoside phosphorylase (Inosine) (EC 2.4.2.15), encoded by A3GM_RS0101515 [WP_081614681_1].
- Hypoxanthine + 5-Phospho-alpha-D-ribose 1-diphosphate => IMP + Diphosphate in the cytosol. Hypoxanthine phosphoribosyltransferase (Hypoxanthine) (EC 2.4.2.8), encoded by hpt [WP_025829940_1].
- Deoxyinosine + Phosphate <=> 2-Deoxy-D-ribose 1-phosphate + Hypoxanthine in the cytosol. Purine-nucleoside phosphorylase (Deoxyinosine) (EC 2.4.2.4), encoded by A3GM_RS0101515 [WP_081614681_1].
- Deoxyuridine + Phosphate <=> 2-Deoxy-D-ribose 1-phosphate + Uracil in the cytosol. Deoxyuridine phosphorylase (EC 2.4.2.4), encoded by A3GM_RS0101515 [WP_081614681_1].
- Deoxyadenosine + Phosphate <=> 2-Deoxy-D-ribose 1-phosphate + Adenine in the cytosol. Purine-nucleoside phosphorylase (Deoxyadenosine) (EC 2.4.2.1), encoded by A3GM_RS0101515 [WP_081614681_1].
- Deoxyguanosine + Phosphate <=> 2-Deoxy-D-ribose 1-phosphate + Guanine in the cytosol. Purine-nucleoside phosphorylase (Deoxyguanosine) (EC 2.4.2.4), encoded by A3GM_RS0101515 [WP_081614681_1].
- Phosphate + Thymidine <=> 2-Deoxy-D-ribose 1-phosphate + Thymine in the cytosol. Thymidine phosphorylase (EC 2.4.2.4), no gene assigned.
- Guanine + 5-Phospho-alpha-D-ribose 1-diphosphate => GMP + Diphosphate in the cytosol. Guanine phosphoribosyltransferase (EC 2.4.2.8), encoded by hpt [WP_025829940_1] or A3GM_RS0105320 [WP_025830039_1].
- ATP + GMP <=> ADP + GDP in the cytosol. Guanylate kinase (GMP:ATP) (EC 2.7.4.8), encoded by gmk [WP_018362091_1].
- GMP + H2O => Guanosine + Phosphate in the cytosol. 5'-nucleotidase (GMP) (EC 3.1.3.5), encoded by A3GM_RS0101780 [WP_018361669_1] or surE [WP_018362773_1] or A3GM_RS0108870 [WP_018363017_1].
- Guanosine + Phosphate <=> Guanine + Alpha-D-Ribose 1-phosphate in the cytosol. Purine-nucleoside phosphorylase (Guanosine) (EC 2.4.2.15), encoded by A3GM_RS0101515 [WP_081614681_1].
- Adenosine + Phosphate <=> Adenine + Alpha-D-Ribose 1-phosphate in the cytosol. Purine-nucleoside phosphorylase (Adenosine) (EC 2.4.2.1), encoded by A3GM_RS0101515 [WP_081614681_1].
- Adenine + 5-Phospho-alpha-D-ribose 1-diphosphate => AMP + Diphosphate in the cytosol. Adenine phosphoribosyltransferase (EC 2.4.2.8), encoded by A3GM_RS0105320 [WP_025830039_1].
- Phosphate + Xanthosine <=> Alpha-D-Ribose 1-phosphate + Xanthine in the cytosol. Purine-nucleoside phosphorylase (Xanthosine) (EC 2.4.2.1), encoded by A3GM_RS0101515 [WP_081614681_1].
- 5-Phospho-alpha-D-ribose 1-diphosphate + Xanthine => Diphosphate + Xanthosine 5'-phosphate in the cytosol. Xanthine phosphoribosyltransferase (EC 2.4.2.8), encoded by xpt [WP_018363031_1].
- H2O + Xanthosine 5'-phosphate => Phosphate + Xanthosine in the cytosol. 5'-nucleotidase (XMP) (EC 3.1.3.5), encoded by A3GM_RS0101780 [WP_018361669_1] or surE [WP_018362773_1] or A3GM_RS0108870 [WP_018363017_1].
- 5-Phospho-alpha-D-ribose 1-diphosphate + Uracil => Diphosphate + UMP in the cytosol. Uracil phosphoribosyltransferase (EC 2.4.2.9), encoded by upp [WP_018362112_1].
- H2O + UMP => Phosphate + Uridine in the cytosol. 5'-nucleotidase (UMP) (EC 3.1.3.5), encoded by A3GM_RS0101780 [WP_018361669_1] or surE [WP_018362773_1] or A3GM_RS0108870 [WP_018363017_1].
- ATP + Uridine => ADP + H+ + UMP in the cytosol. Uridine kinase  ATPUridine (EC 2.7.1.48), encoded by udk [WP_018362664_1] or WP_025829884.1.
- ATP + UMP <=> ADP + UDP in the cytosol. UMP kinase (EC 2.7.4.4), encoded by pyrH [WP_018362856_1] or cmk [WP_018363030_1].
- GTP + Uridine => GDP + H+ + UMP in the cytosol. Uridine kinase (GTP:Uridine) (EC 2.7.1.48), encoded by udk [WP_018362664_1] or WP_025829884.1.
- Cytosine + H+ + H2O => Ammonium + Uracil in the cytosol. Cytosine deaminase (EC 3.5.4.1), encoded by A3GM_RS0107945 [WP_018362853_1].
- ATP + CMP <=> ADP + CDP in the cytosol. Cytidylate kinase (CMP) (EC 2.7.4.25), encoded by cmk [WP_018363030_1].
- CDP + Reduced thioredoxin => DCDP + H2O + Oxidized thioredoxin in the cytosol. Ribonucleoside-diphosphate reductase (CDP) (EC 1.17.4.1), encoded by A3GM_RS0109730 [WP_025830183_1] or (A3GM_RS0103630 [WP_018362032_1] and A3GM_RS0103635 [WP_018362033_1]).
- ATP + DCMP <=> ADP + DCDP in the cytosol. Cytidylate kinase (dCMP) (EC 2.7.4.25), encoded by cmk [WP_018363030_1].
- 2 GTP => 2 Diphosphate + Cyclic diguanosine monophosphate in the cytosol. Diguanylate cyclase, encoded by rprY [WP_018361732_1] or porX [WP_018362912_1] or A3GM_RS0102105 [WP_025829691_1].
- GTP + H+ + H2O => Ammonium + XTP in the cytosol. GTP amine hydrolysis (spontaneous), spontaneous (no gene).
- H2O + XTP => H+ + Diphosphate + Xanthosine 5'-phosphate in the cytosol. Nucleoside triphosphate pyrophosphorylase (xtp) (EC 3.6.1.66), encoded by A3GM_RS0105780 [WP_018362447_1].
- H2O + 5-Phosphoguanylyl(3->5)guanosine => 2 GMP + H+ in the cytosol. Linear diguanylate phosphodiesterase, no gene assigned.
- ATP + UDP <=> ADP + UTP in the cytosol. Nucleoside-diphosphate kinase (ATP:UDP) (EC 2.7.4.6), no gene assigned.
- H2O + UTP => H+ + Diphosphate + UMP in the cytosol. Nucleoside triphosphate pyrophosphorylase (utp) (EC 3.6.1.8), encoded by mazG [WP_018361451_1].
- Reduced thioredoxin + UTP => DUTP + H2O + Oxidized thioredoxin in the cytosol. Ribonucleoside triphosphate reductase  UTP (EC 1.17.4.2), encoded by A3GM_RS0105635 [WP_018362418_1].
- DUTP + H2O => DUMP + H+ + Diphosphate in the cytosol. DUTP diphosphatase (EC 3.6.1.23), encoded by dut [WP_018362150_1].
- DUMP + H2O => Deoxyuridine + Phosphate in the cytosol. 5'-nucleotidase (dUMP) (EC 3.1.3.89), encoded by A3GM_RS0101780 [WP_018361669_1] or surE [WP_018362773_1].
- ATP + Deoxyuridine => ADP + DUMP + H+ in the cytosol. Deoxyuridine kinase (ATP:Deoxyuridine) (EC 2.7.1.21), encoded by A3GM_RS0108020 [WP_025829929_1].
- DUMP + 5,10-Methylenetetrahydrofolate => 7,8-Dihydrofolate + DTMP in the cytosol. Thymidylate synthase (EC 2.1.1.45), encoded by A3GM_RS0107705 [WP_018362811_1].
- ATP + DTMP <=> ADP + DTDP in the cytosol. DTMP kinase (EC 2.7.4.9), no gene assigned.
- ATP + DTDP <=> ADP + DTTP in the cytosol. Nucleoside-diphosphate kinase (ATP:dTDP) (EC 2.7.4.6), no gene assigned.
- DTTP + H2O => DTMP + H+ + Diphosphate in the cytosol. Nucleoside triphosphate pyrophosphorylase (dttp) (EC 3.6.1.19), encoded by mazG [WP_018361451_1].
- DTMP + H2O => Phosphate + Thymidine in the cytosol. 5'-nucleotidase (dTMP) (EC 3.1.3.89), encoded by A3GM_RS0101780 [WP_018361669_1] or surE [WP_018362773_1].
- ATP + Thymidine => ADP + DTMP + H+ in the cytosol. Thymidine kinase (ATP:thymidine) (EC 2.7.1.21), encoded by A3GM_RS0108020 [WP_025829929_1].
- ATP + DUMP <=> ADP + DUDP in the cytosol. Uridylate kinase (dUMP) (EC 2.7.4.9), encoded by pyrH [WP_018362856_1] or cmk [WP_018363030_1].
- ATP + DUDP <=> ADP + DUTP in the cytosol. Nucleoside-diphosphate kinase (ATP:dUDP) (EC 2.7.4.6), no gene assigned.
- ATP + H+ + Nicotinate D-ribonucleotide <=> Deamino-NAD+ + Diphosphate in the cytosol. Nicotinate-nucleotide adenylyltransferase (EC 2.7.7.18), encoded by nadD [WP_018362092_1] or A3GM_RS0105530 [WP_025830051_1].
- CMP + H2O => Cytidine + Phosphate in the cytosol. 5'-nucleotidase (CMP) (EC 3.1.3.91), encoded by A3GM_RS0101780 [WP_018361669_1] or surE [WP_018362773_1] or A3GM_RS0108870 [WP_018363017_1].
- Cytidine + H+ + H2O => Ammonium + Uridine in the cytosol. Cytidine deaminase (EC 3.5.4.5), encoded by cdd [WP_018361498_1].
- ATP + Cytidine => ADP + CMP + H+ in the cytosol. ATP:cytidine 5'-phosphotransferase (EC 2.7.1.48), encoded by udk [WP_018362664_1].
- Cytidine + GTP => CMP + GDP + H+ in the cytosol. Cytidine kinase (GTP) (EC 2.7.1.48), encoded by udk [WP_018362664_1] or WP_025829884.1.
- AMP + H2O => Adenosine + Phosphate in the cytosol. 5'-nucleotidase (AMP) (EC 3.1.3.5), encoded by A3GM_RS0101780 [WP_018361669_1] or surE [WP_018362773_1] or A3GM_RS0108870 [WP_018363017_1].
- Adenosine + ATP => ADP + AMP + H+ in the cytosol. Adenosine kinase (EC 2.7.1.74), encoded by A3GM_RS0108200 [WP_009228283_1] or A3GM_RS0103715 [WP_018362048_1].
- GTP + H2O => GDP + H+ + Phosphate in the cytosol. Nucleoside-triphosphatase (GTP) (EC 3.6.5.6), encoded by A3GM_RS0105780 [WP_018362447_1] or rsgA [WP_018362757_1].
- CTP + H2O => CDP + H+ + Phosphate in the cytosol. Nucleoside-triphosphatase (CTP) (EC 3.6.1.5), encoded by A3GM_RS0105780 [WP_018362447_1] or rsgA [WP_018362757_1].
- GTP + H2O => GMP + H+ + Diphosphate in the cytosol. Nucleoside triphosphate pyrophosphorylase (gtp) (EC 3.6.1.8), encoded by mazG [WP_018361451_1].
- CTP + H2O => CMP + H+ + Diphosphate in the cytosol. Nucleoside triphosphate pyrophosphorylase (ctp) (EC 3.6.1.8), encoded by mazG [WP_018361451_1].
- ATP + H2O => AMP + H+ + Diphosphate in the cytosol. Nucleoside triphosphate pyrophosphorylase (atp) (EC 3.6.1.8), encoded by mazG [WP_018361451_1].
- ADP + Reduced thioredoxin => DADP + H2O + Oxidized thioredoxin in the cytosol. Ribonucleoside-diphosphate reductase (ADP) (EC 1.17.4.1), encoded by A3GM_RS0109730 [WP_025830183_1] or (A3GM_RS0103630 [WP_018362032_1] and A3GM_RS0103635 [WP_018362033_1]).
- ATP + DAMP <=> ADP + DADP in the cytosol. Deoxyadenylate kinase (EC 2.7.4.3), encoded by A3GM_RS0108200 [WP_009228283_1] or A3GM_RS0109185 [WP_018363077_1].
- GDP + Reduced thioredoxin => DGDP + H2O + Oxidized thioredoxin in the cytosol. Ribonucleoside-diphosphate reductase (GDP) (EC 1.17.4.1), encoded by A3GM_RS0109730 [WP_025830183_1] or (A3GM_RS0103630 [WP_018362032_1] and A3GM_RS0103635 [WP_018362033_1]).
- ATP + DGMP <=> ADP + DGDP in the cytosol. Deoxyguanylate kinase (dGMP:ATP) (EC 2.7.4.8), encoded by gmk [WP_018362091_1].
- Reduced thioredoxin + UDP => DUDP + H2O + Oxidized thioredoxin in the cytosol. Ribonucleoside-diphosphate reductase (UDP) (EC 1.17.4.1), encoded by A3GM_RS0109730 [WP_025830183_1] or (A3GM_RS0103630 [WP_018362032_1] and A3GM_RS0103635 [WP_018362033_1]).
- ATP + Reduced thioredoxin => DATP + H2O + Oxidized thioredoxin in the cytosol. Ribonucleoside triphosphate reductase  ATP (EC 1.17.4.2), encoded by A3GM_RS0105635 [WP_018362418_1].
- DATP + H+ + H2O => DITP + Ammonium in the cytosol. DATP amine hydrolysis (spontaneous), spontaneous (no gene).
- DITP + H2O => DIMP + H+ + Diphosphate in the cytosol. Nucleoside triphosphate pyrophosphorylase (ditp) (EC 3.6.1.66), encoded by mazG [WP_018361451_1] or A3GM_RS0105780 [WP_018362447_1].
- DIMP + H2O => Deoxyinosine + Phosphate in the cytosol. 5'-nucleotidase (dIMP), no gene assigned.
- DATP + H2O => DAMP + H+ + Diphosphate in the cytosol. Nucleoside triphosphate pyrophosphorylase (datp) (EC 3.6.1.19), encoded by mazG [WP_018361451_1].
- DAMP + H2O => Deoxyadenosine + Phosphate in the cytosol. 5'-nucleotidase (dAMP) (EC 3.1.3.89), encoded by A3GM_RS0101780 [WP_018361669_1] or surE [WP_018362773_1].
- GTP + Reduced thioredoxin => DGTP + H2O + Oxidized thioredoxin in the cytosol. Ribonucleoside triphosphate reductase  GTP (EC 1.17.4.2), encoded by A3GM_RS0105635 [WP_018362418_1].
- DGTP + H2O => DGMP + H+ + Diphosphate in the cytosol. Nucleoside triphosphate pyrophosphorylase (dgtp) (EC 3.6.1.19), encoded by mazG [WP_018361451_1].
- DGMP + H2O => Deoxyguanosine + Phosphate in the cytosol. 5'-nucleotidase (dGMP) (EC 3.1.3.89), encoded by A3GM_RS0101780 [WP_018361669_1] or surE [WP_018362773_1].
- DGTP + H2O => Deoxyguanosine + Inorganic triphosphate in the cytosol. Nucleoside triphosphate tripolyhydrolase (EC 3.1.5.1), encoded by A3GM_RS0110445 [WP_018363312_1].
- CTP + Reduced thioredoxin => DCTP + H2O + Oxidized thioredoxin in the cytosol. Ribonucleoside triphosphate reductase  CTP (EC 1.17.4.2), encoded by A3GM_RS0105635 [WP_018362418_1].
- DCTP + H2O => DCMP + H+ + Diphosphate in the cytosol. Nucleoside triphosphate pyrophosphorylase (dctp) (EC 3.6.1.65), encoded by mazG [WP_018361451_1].
- DCMP + H2O => Deoxycytidine + Phosphate in the cytosol. 5'-nucleotidase (dCMP) (EC 3.1.3.89), encoded by A3GM_RS0101780 [WP_018361669_1] or surE [WP_018362773_1].
- Deoxycytidine + H+ + H2O => Deoxyuridine + Ammonium in the cytosol. Deoxycytidine deaminase (EC 3.5.4.5), encoded by cdd [WP_018361498_1].

Genes: A3GM_RS0108200, gmk, A3GM_RS0103715, A3GM_RS0105320, lysS, A3GM_RS0107945, cdd, udk, WP_025829884.1, cmk, A3GM_RS0109185, rprY, porX, A3GM_RS0102105, A3GM_RS0108020, A3GM_RS0101515, dut, hpt, nadD, A3GM_RS0105530, A3GM_RS0101780, surE, A3GM_RS0108870, rsgA, A3GM_RS0105780, mazG, A3GM_RS0110445, A3GM_RS0109730, A3GM_RS0103630, A3GM_RS0103635, A3GM_RS0105635, A3GM_RS0107705, pyrH, upp, xpt

Subsystem: Nucleotide Salvage Pathway